# Ubiquinone and other terpenoid-quinone biosynthesis - Bacillus cereus AH187
KEGG pathway bcr00130
Organism: Bacillus cereus AH187 (Prokaryotes > Bacteria > Bacilli > Bacillus)
Derived from the reference map by orthology, which does not show that the pathway is active here.
Only part of this genome's gene assignments is listed here.
Class: Metabolism > Metabolism of cofactors and vitamins

[Menaquinone biosynthesis, chorismate (+ polyprenyl-PP) => menaquinol (module M00116, complete in this genome)]
1) Chorismate <=> Isochorismate (R01717, EC 5.4.4.2). Catalysed by isochorismate synthase: bacC (BCAH187_A2469); menaquinone-specific isochorismate synthase: menF (BCAH187_A4998).
2) Isochorismate => 2-Succinyl-5-enolpyruvyl-6-hydroxy-3-cyclohexene-1-carboxylate. Isochorismate + 2-Oxoglutarate <=> 2-Succinyl-5-enolpyruvyl-6-hydroxy-3-cyclohexene-1-carboxylate + CO2 (R08165, EC 2.2.1.9). Catalysed by 2-succinyl-5-enolpyruvyl-6-hydroxy-3-cyclohexene-1-carboxylate synthase: menD (BCAH187_A4997).
3) 2-Succinyl-5-enolpyruvyl-6-hydroxy-3-cyclohexene-1-carboxylate => (1R,6R)-6-Hydroxy-2-succinylcyclohexa-2,4-diene-1-carboxylate. 2-Succinyl-5-enolpyruvyl-6-hydroxy-3-cyclohexene-1-carboxylate <=> (1R,6R)-6-Hydroxy-2-succinylcyclohexa-2,4-diene-1-carboxylate + Pyruvate (R08166, EC 4.2.99.20). Catalysed by 2-succinyl-6-hydroxy-2,4-cyclohexadiene-1-carboxylate synthase: BCAH187_A4996.
4) (1R,6R)-6-Hydroxy-2-succinylcyclohexa-2,4-diene-1-carboxylate => 2-Succinylbenzoate. 2-Succinylbenzoate + H2O <=> (1R,6R)-6-Hydroxy-2-succinylcyclohexa-2,4-diene-1-carboxylate (R04031, EC 4.2.1.113). Catalysed by o-succinylbenzoate synthase: BCAH187_A4992.
5) 2-Succinylbenzoate => 2-Succinylbenzoyl-CoA. ATP + 2-Succinylbenzoate + CoA <=> AMP + Diphosphate + 2-Succinylbenzoyl-CoA (R04030, EC 6.2.1.26). Catalysed by o-succinylbenzoate---CoA ligase: BCAH187_A4993.
6) 2-Succinylbenzoyl-CoA <=> 1,4-Dihydroxy-2-naphthoyl-CoA. 2-Succinylbenzoyl-CoA <=> 1,4-Dihydroxy-2-naphthoyl-CoA + H2O (R07263, EC 4.1.3.36). Catalysed by naphthoate synthase: menB (BCAH187_A4995).
7) 1,4-Dihydroxy-2-naphthoyl-CoA => 1,4-Dihydroxy-2-naphthoate. 1,4-Dihydroxy-2-naphthoyl-CoA + H2O <=> 1,4-Dihydroxy-2-naphthoate + CoA (R07262, EC 3.1.2.28). Catalysed by 1,4-dihydroxy-2-naphthoyl-CoA hydrolase: BCAH187_A5059.
8) 1,4-Dihydroxy-2-naphthoate + all-trans-Polyprenyl diphosphate => Demethylmenaquinol. all-trans-Polyprenyl diphosphate + 1,4-Dihydroxy-2-naphthoate <=> Demethylmenaquinol + Diphosphate + CO2 (R10757, EC 2.5.1.74). Catalysed by 1,4-dihydroxy-2-naphthoate polyprenyltransferase: BCAH187_A3206, BCAH187_A4999.
9) Demethylmenaquinol => Menaquinol. Demethylmenaquinol + S-Adenosyl-L-methionine <=> Menaquinol + S-Adenosyl-L-homocysteine (R09736, EC 2.1.1.163). Catalysed by demethylmenaquinone methyltransferase / 2-methoxy-6-polyprenyl-1,4-benzoquinol methylase: menG (BCAH187_A1676).

[Further reactions]
- 2-Methoxy-6-all-trans-polyprenyl-1,4-benzoquinol => 5-Methoxy-2-methyl-3-(all-trans-polyprenyl)benzene-1,4-diol. S-Adenosyl-L-methionine + 2-Methoxy-6-all-trans-polyprenyl-1,4-benzoquinol <=> S-Adenosyl-L-homocysteine + 5-Methoxy-2-methyl-3-(all-trans-polyprenyl)benzene-1,4-diol (R09737, EC 2.1.1.201). Catalysed by demethylmenaquinone methyltransferase / 2-methoxy-6-polyprenyl-1,4-benzoquinol methylase: menG.
- Phylloquinone => Phylloquinol. Phylloquinone + NADH + H+ <=> Phylloquinol + NAD+ (R03816, EC 1.6.5.2). Catalysed by NAD(P)H dehydrogenase (quinone): BCAH187_A3330, BCAH187_A5100.
- Menaquinone => Menaquinol. Menaquinone + H+ + NADH <=> Menaquinol + NAD+ (R02964, EC 1.6.5.2). Catalysed by NAD(P)H dehydrogenase (quinone): BCAH187_A3330, BCAH187_A5100.
- 3-(4-Hydroxyphenyl)pyruvate => Homogentisate. 3-(4-Hydroxyphenyl)pyruvate + Oxygen <=> Homogentisate + CO2 (R02521, EC 1.13.11.27). Catalysed by 4-hydroxyphenylpyruvate dioxygenase: hppD (BCAH187_A0274).
- 2-Polyprenyl-6-methoxy-1,4-benzoquinone + S-Adenosyl-L-methionine <=> 2-Polyprenyl-3-methyl-6-methoxy-1,4-benzoquinone + S-Adenosyl-L-homocysteine (R08774). Catalysed by demethylmenaquinone methyltransferase / 2-methoxy-6-polyprenyl-1,4-benzoquinol methylase: menG.

[Modules complete in this genome]
- Menaquinone biosynthesis, chorismate (+ polyprenyl-PP) => menaquinol (M00116)
